SRR9274816.asm1 (Gibbons-Lab/2021_microbiome_course_data): Tyrosine, Tryptophan, and Phenylalanine Metabolism
Organism: an organism or community that the file does not name
20 reactions and 22 genes.
The model file names no subsystems; reactions are grouped by the subsystem or pathway that their identifiers have in BiGG, VMH, KEGG or MetaCyc, so a group may be only a fragment of its pathway.

- D-Erythrose 4-phosphate + H2O + Phosphoenolpyruvate => 2-Dehydro-3-deoxy-D-arabino-heptonate 7-phosphate + Phosphate in the cytosol. 3-deoxy-D-arabino-heptulosonate 7-phosphate synthetase (EC 2.5.1.54), encoded by k141_15_18 or k141_15_19. Rhea 14717, 14718; KEGG R01826; MetaNetX MNXR97218.
- 2-Dehydro-3-deoxy-D-arabino-heptonate 7-phosphate => 3-Dehydroquinate + Phosphate in the cytosol. 3-dehydroquinate synthase (EC 4.2.3.4), encoded by k141_46_53. Rhea 21968, 21969; KEGG R03083; MetaNetX MNXR97447.
- 3-Dehydroquinate => 3-Dehydroshikimate + H2O in the cytosol. 3-dehydroquinate dehydratase, irreversible (EC 4.2.1.10), encoded by k141_12_37 or k141_46_53 or k141_46_54. Rhea 21096, 21097; KEGG R03084; MetaNetX MNXR97449.
- 3-Dehydroshikimate + H+ + NADPH <=> NADP+ + Shikimate in the cytosol. Shikimate dehydrogenase (EC 1.1.1.25, 1.1.1.282), encoded by k141_33_63 or k141_46_53. Rhea 17737, 17738; KEGG R02413; MetaNetX MNXR104378.
- ATP + Shikimate => ADP + H+ + Shikimate 5-phosphate in the cytosol. Shikimate kinase (EC 2.7.1.71), encoded by k141_46_53. Rhea 13121, 13122; KEGG R02412; MetaNetX MNXR104379.
- Phosphoenolpyruvate + Shikimate 5-phosphate <=> 5-O-(1-Carboxyvinyl)-3-phosphoshikimate + Phosphate in the cytosol. 3-phosphoshikimate 1-carboxyvinyltransferase (EC 2.5.1.19), encoded by k141_29_77 or k141_46_32 or k141_46_53. Rhea 21256, 21257; KEGG R03460; MetaNetX MNXR103226.
- 5-O-(1-Carboxyvinyl)-3-phosphoshikimate => Chorismate + Phosphate in the cytosol. Chorismate synthase (EC 4.2.3.5), encoded by k141_46_52. Rhea 21020, 21021; KEGG R01714; MetaNetX MNXR96709.
- Chorismate + L-Glutamine => Anthranilate + L-Glutamate + H+ + Pyruvate in the cytosol. Anthranilate synthase (EC 4.1.3.27), encoded by k141_46_139 or k141_48_46 or (k141_29_32 and k141_46_139) or (k141_46_139 and k141_48_46). Rhea 21732, 21733; KEGG R00986; MetaNetX MNXR95843.
- Anthranilate + 5-Phospho-alpha-D-ribose 1-diphosphate => Diphosphate + N-(5-Phospho-D-ribosyl)anthranilate in the cytosol. Anthranilate phosphoribosyltransferase (EC 2.4.2.18), encoded by k141_29_32 or k141_46_139 or k141_48_46. Rhea 11768, 11769; KEGG R01073; MetaNetX MNXR95842.
- N-(5-Phospho-D-ribosyl)anthranilate => 1-(2-Carboxyphenylamino)-1-deoxy-D-ribulose 5-phosphate in the cytosol. Phosphoribosylanthranilate isomerase (irreversible) (EC 5.3.1.24), encoded by k141_29_144. Rhea 21540, 21541; KEGG R03509; MetaNetX MNXR103156.
- 1-(2-Carboxyphenylamino)-1-deoxy-D-ribulose 5-phosphate + H+ => C'-(3-Indolyl)-glycerol 3-phosphate + CO2 + H2O in the cytosol. Indole-3-glycerol-phosphate synthase (EC 4.1.1.48), encoded by k141_46_140 or k141_48_46. Rhea 23476, 23477; KEGG R03508; MetaNetX MNXR100814.
- C'-(3-Indolyl)-glycerol 3-phosphate + L-Serine => Glyceraldehyde 3-phosphate + H2O + L-Tryptophan in the cytosol. Tryptophan synthase (indoleglycerol phosphate) (EC 4.2.1.20), encoded by k141_46_140 or k141_46_141 or (k141_46_140 and k141_46_141). Rhea 10532, 10533; KEGG R02722; MetaNetX MNXR104343.
- C'-(3-Indolyl)-glycerol 3-phosphate => Glyceraldehyde 3-phosphate + Indole in the cytosol. Tryptophan synthase (indoleglycerol phosphate) (EC 4.1.2.8, 4.2.1.20), encoded by k141_46_140 or k141_46_141 or (k141_46_140 and k141_46_141). Rhea 14081, 14082; KEGG R02340; MetaNetX MNXR99889.
- Indole + L-Serine => H2O + L-Tryptophan in the cytosol. Tryptophan synthase (indole) (EC 4.2.1.122, 4.2.1.20), encoded by k141_46_140 or (k141_46_140 and k141_46_141). Rhea 26434, 26435; KEGG R00674; MetaNetX MNXR104946.
- 2-Oxoglutarate + L-Phenylalanine <=> L-Glutamate + Phenylpyruvate in the cytosol. Phenylalanine transaminase (EC 2.6.1.1, 2.6.1.5, 2.6.1.57, 2.6.1.9), encoded by k141_20_12 or k141_29_148 or k141_33_56 or k141_49_21 or k141_49_74. Rhea 25152, 25153; KEGG R00694; MetaNetX MNXR126234.
- 2-Oxoglutarate + L-Tyrosine <=> 3-(4-Hydroxyphenyl)pyruvate + L-Glutamate in the cytosol. Tyrosine transaminase (EC 2.6.1.1, 2.6.1.5, 2.6.1.57, 2.6.1.9), encoded by k141_20_12 or k141_29_148 or k141_33_56 or k141_49_21 or k141_49_74. Rhea 15093, 15094; KEGG R00734; MetaNetX MNXR105000.
- 3-(4-Hydroxyphenyl)pyruvate + L-Glutamate => 2-Oxoglutarate + L-Tyrosine in the cytosol. Tyrosine transaminase  irreversible (EC 2.6.1.1, 2.6.1.5, 2.6.1.57, 2.6.1.9), encoded by k141_49_74. Rhea 15093, 15094; KEGG R00734; MetaNetX MNXR105000.
- Chorismate => Prephenate in the cytosol. Chorismate mutase (EC 5.4.99.5), encoded by k141_12_50. Rhea 13897, 13898; KEGG R01715; MetaNetX MNXR96708.
- NAD+ + Prephenate => 3-(4-Hydroxyphenyl)pyruvate + CO2 + NADH in the cytosol. Prephenate dehydrogenase (EC 1.3.1.12), encoded by k141_12_50 or k141_29_77. Rhea 13869, 13870; KEGG R01728; MetaNetX MNXR103121.
- H+ + Prephenate => CO2 + H2O + Phenylpyruvate in the cytosol. Prephenate dehydratase (EC 4.2.1.51, 4.2.1.91), encoded by k141_29_78. Rhea 21648, 21649; KEGG R01373; MetaNetX MNXR126086.

Genes: k141_29_32, k141_46_139, k141_48_46, k141_12_50, k141_46_52, k141_15_18, k141_15_19, k141_46_53, k141_12_37, k141_46_54, k141_46_140, k141_20_12, k141_29_148, k141_33_56, k141_49_21, k141_49_74, k141_29_77, k141_29_78, k141_29_144, k141_46_32, k141_33_63, k141_46_141